simplified_wt_putida (SBGlab/PET2PHA): Murein Biosynthesis
Organism: Pseudomonas putida KT2440
15 reactions and 8 genes.
The model file names no subsystems; reactions are grouped by the subsystem or pathway that their identifiers have in BiGG, VMH, KEGG or MetaCyc, so a group may be only a fragment of its pathway.

1. murein polymerizing transglycosylase
   2 Undecaprenyl diphospho N acetylmuramoyl N acetylglucosamine L ala D glu meso 2 6 diaminopimeloyl D ala D ala [cytosol] => 2 H [cytosol] + 2 Undecaprenyl_diphosphate [cytosol] + two linked disacharide pentapeptide murein units uncrosslinked middle of chain [periplasm]
   Genes: PP_0572 or PP_4683 or PP_5084

2. murein crosslinking transpeptidase 1A A2pm D ala periplasm
   two linked disacharide pentapeptide murein units uncrosslinked middle of chain => D_Alanine + two disacharide linked murein units pentapeptide crosslinked tetrapeptide A2pm D ala middle of chain  (periplasm)
   Genes: PP_5084 or PP_4683 or PP_3741 or PP_4807 or PP_1331

3. murein D D carboxypeptidase murein5px4p periplasm, EC 3.4.16.4
   H2O + two disacharide linked murein units pentapeptide crosslinked tetrapeptide A2pm D ala middle of chain => D_Alanine + two disacharide linked murein units tetrapeptide corsslinked tetrapeptide A2pm D ala middle of chain  (periplasm)
   Genes: PP_4803 or PP_2098

4. murein L D carboxypeptidase murein5px4p periplasm, EC 3.4.17.13
   H2O + two disacharide linked murein units pentapeptide crosslinked tetrapeptide A2pm D ala middle of chain => D Alanyl D alanine + two disacharide linked murein units tripeptide crosslinked tetrapeptide A2pm D ala middle of chain  (periplasm)

5. murein crosslinking transpeptidase 1B A2pm A2pm periplasm
   two linked disacharide pentapeptide murein units uncrosslinked middle of chain => D Alanyl D alanine + two disacharide linked murein units pentapeptide corsslinked tripeptide A2pm A2pm middle of chain  (periplasm)
   Genes: PP_5084 or PP_4683

6. murein L D carboxypeptidase murein5px3p periplasm, EC 3.4.17.13
   H2O + two disacharide linked murein units pentapeptide corsslinked tripeptide A2pm A2pm middle of chain => D Alanyl D alanine + two disacharide linked murein units tripeptide crosslinked tripeptide A2pm A2pm middle of chain  (periplasm)

7. murein D D carboxypeptidase murein5p5p periplasm, EC 3.4.16.4
   H2O + two linked disacharide pentapeptide murein units uncrosslinked middle of chain => D_Alanine + two linked disacharide pentapeptide and tetrapeptide murein units uncrosslinked middle of chain  (periplasm)
   Genes: PP_2098 or PP_4803

8. murein D D carboxypeptidase murein5p4p periplasm, EC 3.4.16.4
   H2O + two linked disacharide pentapeptide and tetrapeptide murein units uncrosslinked middle of chain => D_Alanine + two linked disacharide tetrapeptide murein units uncrosslinked middle of chain  (periplasm)
   Genes: PP_4803 or PP_2098

9. murein L D carboxypeptidase murein4p4p periplasm, EC 3.4.17.13
   H2O + two linked disacharide tetrapeptide murein units uncrosslinked middle of chain => D_Alanine + two linked disacharide tetrapeptide and tripeptide murein units uncrosslinked middle of chain  (periplasm)

10. murein L D carboxypeptidase murein4p3p periplasm, EC 3.4.17.13
   H2O + two linked disacharide tetrapeptide and tripeptide murein units uncrosslinked middle of chain => D_Alanine + two linked disacharide tripeptide murein units uncrosslinked middle of chain  (periplasm)

11. murein L D carboxypeptidase murein5p5p periplasm, EC 3.4.17.13
   H2O + two linked disacharide pentapeptide murein units uncrosslinked middle of chain => D Alanyl D alanine + two linked disacharide pentapeptide and tripeptide murein units uncrosslinked middle of chain  (periplasm)

12. murein D D carboxypeptidase murein5p3p periplasm, EC 3.4.16.4
   H2O + two linked disacharide pentapeptide and tripeptide murein units uncrosslinked middle of chain => D_Alanine + two linked disacharide tetrapeptide and tripeptide murein units uncrosslinked middle of chain  (periplasm)
   Genes: PP_2098 or PP_4803

13. murein polymerizing transglycosylase 2 three linked units
   two linked disacharide pentapeptide murein units uncrosslinked middle of chain [periplasm] + Undecaprenyl diphospho N acetylmuramoyl N acetylglucosamine L ala D glu meso 2 6 diaminopimeloyl D ala D ala [cytosol] => H [cytosol] + Undecaprenyl_diphosphate [cytosol] + three linked disacharide pentapeptide murein units uncrosslinked middle of chain [periplasm]
   Genes: PP_5084 or PP_4683 or PP_0572

14. murein crosslinking transpeptidase 1A A2pm D ala periplasm
   three linked disacharide pentapeptide murein units uncrosslinked middle of chain => 2 D_Alanine + three disacharide linked murein units pentapeptide crosslinked tetrapeptide A2pm D ala tetrapeptide corsslinked tetrapeptide A2pm D ala middle of chain  (periplasm)
   Genes: PP_1331 or PP_5084 or PP_3741 or PP_4683

15. murein D D carboxypeptidase murein5px4px4p periplasm, EC 3.4.16.4
   H2O + three disacharide linked murein units pentapeptide crosslinked tetrapeptide A2pm D ala tetrapeptide corsslinked tetrapeptide A2pm D ala middle of chain => D_Alanine + three disacharide linked murein units tetrapeptide crosslinked tetrapeptide A2pm D ala tetrapeptide corsslinked tetrapeptide A2pm D ala middle of chain  (periplasm)
   Genes: PP_2098 or PP_4803

Genes: PP_5084, PP_4683, PP_3741, PP_4807, PP_1331, PP_4803, PP_2098, PP_0572